# Metabolic pathways - Cylindrospermopsis curvispora (part 6 of 6)
KEGG pathway ccur01100
Organism: Cylindrospermopsis curvispora (Prokaryotes > Bacteria > Cyanobacteriota > Raphidiopsis)
Genes are placed on KEGG's reference pathway by orthology. The organism may not use every step.
Only part of this genome's gene assignments is listed here.

## Further reactions
Molybdoenzyme molybdenum cofactor <=> Guanylyl molybdenum cofactor. Molybdoenzyme molybdenum cofactor + GTP <=> Guanylyl molybdenum cofactor + Diphosphate (R11581, EC 2.7.7.77). Catalysed by molybdenum cofactor guanylyltransferase: IAR63_14710.
5-Oxoproline <=> L-Glutamate. ATP + 5-Oxoproline + 2 H2O <=> ADP + Orthophosphate + L-Glutamate (R00251, EC 3.5.2.9). Catalysed by 5-oxoprolinase (ATP-hydrolysing): IAR63_08800.
Propanoate <=> Propanoyl-CoA. ATP + Propanoate + CoA <=> AMP + Diphosphate + Propanoyl-CoA (R00925, EC 6.2.1.1). Catalysed by acetyl-CoA synthetase: acs.
D-Tagatose 6-phosphate <=> D-Tagatose 1,6-bisphosphate. D-Tagatose 6-phosphate + ATP <=> D-Tagatose 1,6-bisphosphate + ADP (R03236, EC 2.7.1.11). Catalysed by ATP-dependent phosphofructokinase / diphosphate-dependent phosphofructokinase: IAR63_06290.
myo-Inositol 4-phosphate <=> myo-Inositol. myo-Inositol 4-phosphate + H2O <=> myo-Inositol + Orthophosphate (R01186, EC 3.1.3.25). Catalysed by myo-inositol-1(or 4)-monophosphatase: IAR63_01250, IAR63_14405.
Glycerone <=> Glycerone phosphate. Phosphoenolpyruvate + Glycerone <=> Pyruvate + Glycerone phosphate (R01012, EC 2.7.1.121). Catalysed by phosphoenolpyruvate---glycerone phosphotransferase subunit DhaK: dhaK (IAR63_13480); phosphoenolpyruvate---glycerone phosphotransferase subunit DhaL: dhaL (IAR63_13485).
4-Aminobutyraldehyde <=> 4-Aminobutanoate. 4-Aminobutyraldehyde + NADP+ + H2O <=> 4-Aminobutanoate + NADPH + H+ (R01986, EC 1.2.1.3). Catalysed by aldehyde dehydrogenase (NAD+): IAR63_08955.
4-Aminobutyraldehyde <=> 4-Aminobutanoate. 4-Aminobutyraldehyde + NAD+ + H2O <=> 4-Aminobutanoate + NADH + H+ (R02549, EC 1.2.1.3). Catalysed by aldehyde dehydrogenase (NAD+): IAR63_08955.
3,4-Dihydroxymandelaldehyde <=> 3,4-Dihydroxyphenylethyleneglycol. 3,4-Dihydroxyphenylethyleneglycol + NAD+ <=> 3,4-Dihydroxymandelaldehyde + NADH + H+ (R04880, EC 1.1.1.1). Catalysed by acetaldehyde dehydrogenase / alcohol dehydrogenase: adhE.
Creatinine <=> Creatine. Creatinine + H2O <=> Creatine (R01884, EC 3.5.2.10). Catalysed by creatinine amidohydrolase: IAR63_14815.
N-Methylhydantoin <=> N-Carbamoylsarcosine. ATP + N-Methylhydantoin + 2 H2O <=> ADP + Orthophosphate + N-Carbamoylsarcosine (R03187, EC 3.5.2.14). Catalysed by N-methylhydantoinase B: IAR63_08795.
L-Glutamate 5-semialdehyde <=> L-Glutamate. L-Glutamate 5-semialdehyde + NAD+ + H2O <=> L-Glutamate + NADH + H+ (R00245, EC 1.2.1.88). Catalysed by RHH-type transcriptional regulator, proline utilization regulon repressor / proline dehydrogenase / delta 1-pyrroline-5-carboxylate dehydrogenase: pruA.
3'-Phosphoadenylyl sulfate <=> Adenylyl sulfate. 3'-Phosphoadenylyl sulfate + H2O <=> Adenylyl sulfate + Orthophosphate (R00508, EC 3.1.3.7). Catalysed by 3'(2'), 5'-bisphosphate nucleotidase: IAR63_12925.
UDP-L-arabinose <=> UDP-L-arabinofuranose (R09009, EC 5.4.99.9). Catalysed by UDP-galactopyranose mutase: glf.
Raffinose <=> Melibiose. Raffinose + H2O <=> Melibiose + D-Fructose (R02410, EC 3.2.1.26). Catalysed by beta-fructofuranosidase: IAR63_09120.
Stachyose <=> D-Gal alpha 1->6D-Gal alpha 1->6D-Glucose. Stachyose + H2O <=> D-Gal alpha 1->6D-Gal alpha 1->6D-Glucose + D-Fructose (R03635, EC 3.2.1.26). Catalysed by beta-fructofuranosidase: IAR63_09120.
sn-Glycerol 3-phosphate <=> Glycerone phosphate. sn-Glycerol 3-phosphate + NAD+ <=> Glycerone phosphate + NADH + H+ (R00842, EC 1.1.1.94). Catalysed by glycerol-3-phosphate dehydrogenase (NAD(P)+): IAR63_10260.
sn-Glycerol 3-phosphate <=> Glycerone phosphate. sn-Glycerol 3-phosphate + NADP+ <=> Glycerone phosphate + NADPH + H+ (R00844, EC 1.1.1.94). Catalysed by glycerol-3-phosphate dehydrogenase (NAD(P)+): IAR63_10260.
sn-Glycerol 3-phosphate <=> 1-Acyl-sn-glycerol 3-phosphate. Acyl phosphate + sn-Glycerol 3-phosphate <=> 1-Acyl-sn-glycerol 3-phosphate + Orthophosphate (R12241, EC 2.3.1.275). Catalysed by acyl phosphate:glycerol-3-phosphate acyltransferase: plsY (IAR63_09320).
1,2-Diacyl-sn-glycerol <=> Phosphatidate. ATP + 1,2-Diacyl-sn-glycerol <=> ADP + Phosphatidate (R02240, EC 2.7.1.107). Catalysed by diacylglycerol kinase (ATP): IAR63_15960.
1,2-Diacyl-sn-glycerol <=> 3-D-Glucosyl-1,2-diacylglycerol. UDP-glucose + 1,2-Diacyl-sn-glycerol <=> UDP + 3-D-Glucosyl-1,2-diacylglycerol (R02689, EC 2.4.1.336). Catalysed by 1,2-diacylglycerol 3-beta-glucosyltransferase: IAR63_06355.
3-D-Glucosyl-1,2-diacylglycerol <=> 1,2-Diacyl-3-beta-D-galactosyl-sn-glycerol (R11080, EC 5.1.3.34). Catalysed by monoglucosyldiacylglycerol epimerase: IAR63_15745.
N-Acetyl-D-glucosamine 6-phosphate <=> D-Glucosamine 6-phosphate. N-Acetyl-D-glucosamine 6-phosphate + H2O <=> D-Glucosamine 6-phosphate + Acetate (R02059, EC 3.5.1.25). Catalysed by N-acetylglucosamine-6-phosphate deacetylase: nagA (IAR63_15755).
N-Acetyl-D-glucosamine 6-phosphate <=> N-Acetyl-D-mannosamine 6-phosphate (R02087, EC 5.1.3.9). Catalysed by N-acylglucosamine-6-phosphate 2-epimerase: IAR63_10235.
N-Acetyl-D-glucosamine 6-phosphate <=> N-Acetylmuramic acid 6-phosphate. (R)-Lactate + N-Acetyl-D-glucosamine 6-phosphate <=> N-Acetylmuramic acid 6-phosphate + H2O (R08555, EC 4.2.1.126). Catalysed by N-acetylmuramic acid 6-phosphate etherase: murQ (IAR63_03300).
Phytic acid <=> D-myo-Inositol 1,2,4,5,6-pentakisphosphate. Phytic acid + H2O <=> D-myo-Inositol 1,2,4,5,6-pentakisphosphate + Orthophosphate (R03371, EC 3.1.3.8). Catalysed by 3-phytase: IAR63_06820.
CDP-diacylglycerol <=> Phosphatidylglycerophosphate. CDP-diacylglycerol + sn-Glycerol 3-phosphate <=> CMP + Phosphatidylglycerophosphate (R01801, EC 2.7.8.5). Catalysed by CDP-diacylglycerol---glycerol-3-phosphate 3-phosphatidyltransferase: pgsA (IAR63_08060).
Phosphatidylglycerophosphate <=> Phosphatidylglycerol. Phosphatidylglycerophosphate + H2O <=> Phosphatidylglycerol + Orthophosphate (R02029, EC 3.1.3.27). Catalysed by phosphatidylglycerophosphatase: IAR63_03370.
D-Glucose 6-phosphate <=> D-Glucose. ATP + D-Glucose <=> ADP + D-Glucose 6-phosphate (R00299, EC 2.7.1.2). Catalysed by glucokinase: IAR63_06350; glucokinase: IAR63_06080, IAR63_10995.
D-Glucose 6-phosphate <=> D-Fructose 6-phosphate (R00771, EC 5.3.1.9). Catalysed by glucose-6-phosphate isomerase: IAR63_01400.
Cys-Gly <=> Glycine + L-Cysteine. Cys-Gly + H2O <=> L-Cysteine + Glycine (R00899, EC 3.4.11.1, 3.4.11.2). Catalysed by leucyl aminopeptidase: IAR63_08315; aminopeptidase N: IAR63_11025.
Glutathione <=> R-S-Glutathione. RX + Glutathione <=> Halide + R-S-Glutathione (R03522, EC 2.5.1.18). Catalysed by glutathione S-transferase: IAR63_04660, IAR63_10485, IAR63_17240.
R-S-Cysteinylglycine <=> S-Substituted L-cysteine. R-S-Cysteinylglycine + H2O <=> S-Substituted L-cysteine + Glycine (R04951, EC 3.4.11.1, 3.4.11.2). Catalysed by leucyl aminopeptidase: IAR63_08315; aminopeptidase N: IAR63_11025.
Glutathione disulfide <=> Glutathione. 2 Glutathione + NADP+ <=> Glutathione disulfide + NADPH + H+ (R00115, EC 1.8.1.7). Catalysed by glutathione reductase (NADPH): gor (IAR63_12150).
4-Hydroxy-2-oxoglutarate <=> Glyoxylate. 4-Hydroxy-2-oxoglutarate <=> Pyruvate + Glyoxylate (R00470, EC 4.1.3.42). Catalysed by 2-dehydro-3-deoxyphosphogluconate aldolase / (4S)-4-hydroxy-2-oxoglutarate aldolase: IAR63_00055.
L-Asparagine <=> L-Aspartate. L-Asparagine + H2O <=> L-Aspartate + Ammonia (R00485, EC 3.5.1.1). Catalysed by L-asparaginase: IAR63_09075; L-asparaginase / beta-aspartyl-peptidase: IAR63_00705.
L-Asparagine <=> L-Aspartate. ATP + L-Aspartate + L-Glutamine + H2O <=> AMP + Diphosphate + L-Asparagine + L-Glutamate (R00578, EC 6.3.5.4). Catalysed by asparagine synthase (glutamine-hydrolysing): asnB (IAR63_02040).
ITP <=> IMP. ITP + H2O <=> IMP + Diphosphate (R00720, EC 3.6.1.66). Catalysed by XTP/dITP diphosphohydrolase: rdgB.
ITP <=> IDP. ATP + IDP <=> ADP + ITP (R00722, EC 2.7.4.6). Catalysed by nucleoside-diphosphate kinase: ndk.
Ethanol <=> Acetaldehyde. Ethanol + NAD+ <=> Acetaldehyde + NADH + H+ (R00754, EC 1.1.1.1). Catalysed by acetaldehyde dehydrogenase / alcohol dehydrogenase: adhE.
D-Sorbitol <=> D-Fructose. D-Sorbitol + NAD+ <=> D-Fructose + NADH + H+ (R00875, EC 1.1.1.14). Catalysed by L-iditol 2-dehydrogenase: IAR63_07160, IAR63_07950.
Dolichyl phosphate D-mannose <=> GDP-mannose + Dolichyl phosphate. GDP-mannose + Dolichyl phosphate <=> GDP + Dolichyl phosphate D-mannose (R01009, EC 2.4.1.83). Catalysed by dolichol-phosphate mannosyltransferase: IAR63_09965, IAR63_12385, IAR63_16555.
D-Ribose <=> D-Ribose 5-phosphate. ATP + D-Ribose <=> ADP + D-Ribose 5-phosphate (R01051, EC 2.7.1.15). Catalysed by ribokinase: rbsK (IAR63_09550).
ADP-ribose <=> D-Ribose 5-phosphate. ADP-ribose + H2O <=> AMP + D-Ribose 5-phosphate (R01054, EC 3.6.1.13, 3.6.1.-). Catalysed by ADP-ribose diphosphatase: IAR63_02950.
Butanal <=> Butanoyl-CoA. Butanal + CoA + NAD+ <=> Butanoyl-CoA + NADH + H+ (R01172, EC 1.2.1.10). Catalysed by acetaldehyde dehydrogenase / alcohol dehydrogenase: adhE.
O-Acetyl-L-homoserine <=> L-Homocysteine. O-Acetyl-L-homoserine + Hydrogen sulfide <=> L-Homocysteine + Acetate (R01287, EC 2.5.1.49). Catalysed by O-acetylhomoserine (thiol)-lyase: IAR63_10560.
Acyl-[acyl-carrier protein] <=> trans-2,3-Dehydroacyl-[acyl-carrier protein]. Acyl-[acyl-carrier protein] + NADP+ <=> trans-2,3-Dehydroacyl-[acyl-carrier protein] + NADPH + H+ (R01404, EC 1.3.1.10). Catalysed by enoyl-[acyl-carrier protein] reductase I: fabI.
Cob(I)alamin <=> Cobamide coenzyme. ATP + Cob(I)alamin <=> Triphosphate + Cobamide coenzyme (R01492, EC 2.5.1.17). Catalysed by cob(I)alamin adenosyltransferase: IAR63_09600; cob(I)alamin adenosyltransferase: IAR63_11115, cobO.
Deoxycytidine <=> dCMP. dCMP + H2O <=> Deoxycytidine + Orthophosphate (R01664, EC 3.1.3.5). Catalysed by 5'/3'-nucleotidase: surE.
Pyridoxal <=> Pyridoxine. Pyridoxine + NADP+ <=> Pyridoxal + NADPH + H+ (R01708, EC 1.1.1.65). Catalysed by pyridoxine 4-dehydrogenase: IAR63_05215.
Pyridoxal <=> Pyridoxamine. Pyridoxamine + H2O + Oxygen <=> Pyridoxal + Ammonia + Hydrogen peroxide (R01710, EC 1.4.3.5). Catalysed by pyridoxamine 5'-phosphate oxidase: pdxH.
Pyridoxal <=> Pyridoxine. Pyridoxine + Oxygen <=> Pyridoxal + Hydrogen peroxide (R01711, EC 1.4.3.5). Catalysed by pyridoxamine 5'-phosphate oxidase: pdxH.
(R)-S-Lactoylglutathione <=> (R)-Lactate. (R)-S-Lactoylglutathione + H2O <=> Glutathione + (R)-Lactate (R01736, EC 3.1.2.6). Catalysed by hydroxyacylglutathione hydrolase: gloB (IAR63_11465).
O-Acetyl-L-homoserine <=> L-Homoserine. Acetyl-CoA + L-Homoserine <=> CoA + O-Acetyl-L-homoserine (R01776, EC 2.3.1.31). Catalysed by homoserine O-acetyltransferase/O-succinyltransferase: metX.
O-Acetyl-L-homoserine <=> L-Homocysteine. O-Acetyl-L-homoserine + Thiosulfate + Thioredoxin + H+ <=> L-Homocysteine + Sulfite + Thioredoxin disulfide + Acetate (R02026). Catalysed by O-acetylhomoserine (thiol)-lyase: IAR63_10560.
Imidazole-4-acetaldehyde <=> Imidazole-4-acetate. Imidazole-4-acetaldehyde + NAD+ + H2O <=> Imidazole-4-acetate + NADH + H+ (R04065, EC 1.2.1.3). Catalysed by aldehyde dehydrogenase (NAD+): IAR63_08955.
Nicotinamide-beta-riboside <=> Nicotinamide D-ribonucleotide. Nicotinamide D-ribonucleotide + H2O <=> Nicotinamide-beta-riboside + Orthophosphate (R02323, EC 3.1.3.5). Catalysed by 5'/3'-nucleotidase: surE.
Nicotinamide D-ribonucleotide <=> NAD+. ATP + Nicotinamide D-ribonucleotide <=> Diphosphate + NAD+ (R00137, EC 2.7.7.18). Catalysed by nicotinate-nucleotide adenylyltransferase: IAR63_05925.
Bilirubin <=> Biliverdin. Bilirubin + NAD+ <=> Biliverdin + NADH + H+ (R02391, EC 1.3.1.24). Catalysed by biliverdin reductase: IAR63_09680.
Bilirubin <=> Biliverdin. Bilirubin + NADP+ <=> Biliverdin + NADPH + H+ (R02393, EC 1.3.1.24). Catalysed by biliverdin reductase: IAR63_09680.
Deoxyuridine <=> dUMP. dUMP + H2O <=> Deoxyuridine + Orthophosphate (R02102, EC 3.1.3.5). Catalysed by 5'/3'-nucleotidase: surE.
(R)-S-Lactoylglutathione <=> Methylglyoxal. (R)-S-Lactoylglutathione <=> Glutathione + Methylglyoxal (R02530, EC 4.4.1.5). Catalysed by lactoylglutathione lyase: gloA (IAR63_03865).
beta-D-Fructose 6-phosphate <=> alpha-D-Glucose 6-phosphate. alpha-D-Glucose 6-phosphate <=> beta-D-Fructose 6-phosphate (R02740, EC 5.3.1.9). Catalysed by glucose-6-phosphate isomerase: IAR63_01400.
2-Deoxy-D-ribose 5-phosphate <=> D-Glyceraldehyde 3-phosphate. 2-Deoxy-D-ribose 5-phosphate <=> D-Glyceraldehyde 3-phosphate + Acetaldehyde (R01066, EC 4.1.2.4). Catalysed by deoxyribose-phosphate aldolase: deoC (IAR63_00730).
2-Deoxy-D-ribose 5-phosphate <=> Deoxyribose. 2-Deoxy-D-ribose 5-phosphate + ADP <=> Deoxyribose + ATP (R02750, EC 2.7.1.15). Catalysed by ribokinase: rbsK.
3-Oxoacyl-[acyl-carrier protein] <=> (3R)-3-Hydroxyacyl-[acyl-carrier protein]. (3R)-3-Hydroxyacyl-[acyl-carrier protein] + NADP+ <=> 3-Oxoacyl-[acyl-carrier protein] + NADPH + H+ (R02767, EC 1.1.1.100). Catalysed by 3-oxoacyl-[acyl-carrier protein] reductase: fabG, IAR63_16590.
(3R)-3-Hydroxyacyl-[acyl-carrier protein] <=> trans-2,3-Dehydroacyl-[acyl-carrier protein]. (3R)-3-Hydroxyacyl-[acyl-carrier protein] <=> trans-2,3-Dehydroacyl-[acyl-carrier protein] + H2O (R10208, EC 4.2.1.59). Catalysed by 3-hydroxyacyl-[acyl-carrier-protein] dehydratase: fabZ.
UDP-N-acetylmuramoyl-L-alanine <=> UDP-N-acetylmuramoyl-L-alanyl-D-glutamate. ATP + UDP-N-acetylmuramoyl-L-alanine + D-Glutamate <=> ADP + Orthophosphate + UDP-N-acetylmuramoyl-L-alanyl-D-glutamate (R02783, EC 6.3.2.9). Catalysed by UDP-N-acetylmuramoylalanine--D-glutamate ligase: IAR63_06005.
UDP-N-acetylmuramoyl-L-alanyl-gamma-D-glutamyl-L-lysine <=> UDPMurNAc(oyl-L-Ala-D-gamma-Glu-L-Lys-D-Ala-D-Ala). ATP + UDP-N-acetylmuramoyl-L-alanyl-gamma-D-glutamyl-L-lysine + D-Alanyl-D-alanine <=> ADP + Orthophosphate + UDPMurNAc(oyl-L-Ala-D-gamma-Glu-L-Lys-D-Ala-D-Ala) (R04573, EC 6.3.2.10). Catalysed by UDP-N-acetylmuramoyl-tripeptide--D-alanyl-D-alanine ligase: murF.
UDPMurNAc(oyl-L-Ala-D-gamma-Glu-L-Lys-D-Ala-D-Ala) <=> MurAc(oyl-L-Ala-D-gamma-Glu-L-Lys-D-Ala-D-Ala)-diphospho-undecaprenol. UDPMurNAc(oyl-L-Ala-D-gamma-Glu-L-Lys-D-Ala-D-Ala) + di-trans,poly-cis-Undecaprenyl phosphate <=> UMP + MurAc(oyl-L-Ala-D-gamma-Glu-L-Lys-D-Ala-D-Ala)-diphospho-undecaprenol (R05629, EC 2.7.8.13). Catalysed by phospho-N-acetylmuramoyl-pentapeptide-transferase: IAR63_03180.
MurAc(oyl-L-Ala-D-gamma-Glu-L-Lys-D-Ala-D-Ala)-diphospho-undecaprenol <=> Undecaprenyl-diphospho-N-acetylmuramoyl-(N-acetylglucosamine)-L-alanyl-gamma-D-glutamyl-L-lysyl-D-alanyl-D-alanine. MurAc(oyl-L-Ala-D-gamma-Glu-L-Lys-D-Ala-D-Ala)-diphospho-undecaprenol + UDP-N-acetyl-alpha-D-glucosamine <=> Undecaprenyl-diphospho-N-acetylmuramoyl-(N-acetylglucosamine)-L-alanyl-gamma-D-glutamyl-L-lysyl-D-alanyl-D-alanine + UDP (R05662, EC 2.4.1.227). Catalysed by UDP-N-acetylglucosamine--N-acetylmuramyl-(pentapeptide) pyrophosphoryl-undecaprenol N-acetylglucosamine transferase: murG.
Undecaprenyl-diphospho-N-acetylmuramoyl-(N-acetylglucosamine)-L-alanyl-gamma-D-glutamyl-L-lysyl-D-alanyl-D-alanine <=> Undecaprenyl-diphospho-N-acetylmuramoyl-(N-acetylglucosamine)-L-alanyl-D-isoglutaminyl-L-lysyl-D-alanyl-D-alanine. ATP + Undecaprenyl-diphospho-N-acetylmuramoyl-(N-acetylglucosamine)-L-alanyl-gamma-D-glutamyl-L-lysyl-D-alanyl-D-alanine + Ammonia <=> ADP + Orthophosphate + Undecaprenyl-diphospho-N-acetylmuramoyl-(N-acetylglucosamine)-L-alanyl-D-isoglutaminyl-L-lysyl-D-alanyl-D-alanine (R05030, EC 6.3.5.13). Catalysed by lipid II isoglutaminyl synthase (glutamine-hydrolysing): IAR63_07665; lipid II isoglutaminyl synthase (glutamine-hydrolysing): IAR63_07660.
XTP <=> Xanthosine 5'-phosphate. XTP + H2O <=> Xanthosine 5'-phosphate + Diphosphate (R02720, EC 3.6.1.66). Catalysed by XTP/dITP diphosphohydrolase: rdgB.
Pantetheine <=> Pantetheine 4'-phosphate. ATP + Pantetheine <=> ADP + Pantetheine 4'-phosphate (R02971, EC 2.7.1.33). Catalysed by type III pantothenate kinase: IAR63_03885.
N-Formyl-L-aspartate <=> L-Aspartate. N-Formyl-L-aspartate + H2O <=> Formate + L-Aspartate (R00526, EC 3.5.1.15). Catalysed by aspartoacylase: IAR63_00310.
UDP-N-acetylmuramoyl-L-alanine <=> UDP-N-acetylmuramate. ATP + UDP-N-acetylmuramate + L-Alanine <=> ADP + Orthophosphate + UDP-N-acetylmuramoyl-L-alanine (R03193, EC 6.3.2.8). Catalysed by UDP-N-acetylmuramate--alanine ligase: IAR63_07460.
4-Trimethylammoniobutanal <=> 4-Trimethylammoniobutanoate. 4-Trimethylammoniobutanal + NAD+ + H2O <=> 4-Trimethylammoniobutanoate + NADH + H+ (R03283, EC 1.2.1.3). Catalysed by aldehyde dehydrogenase (NAD+): IAR63_08955.
2-Hydroxyglutarate <=> 2-Oxoglutarate. 2-Hydroxyglutarate + FAD <=> 2-Oxoglutarate + FADH2 (R03534, EC 1.1.99.2). Catalysed by 2-hydroxyglutarate dehydrogenase: IAR63_02185.
3'-AMP <=> Adenosine. 3'-AMP + H2O <=> Adenosine + Orthophosphate (R01562, EC 3.1.3.6). Catalysed by 5'/3'-nucleotidase: surE.
3'-UMP <=> Uridine. 3'-UMP + H2O <=> Uridine + Orthophosphate (R01877, EC 3.1.3.6). Catalysed by 5'/3'-nucleotidase: surE.
Cyanate <=> Carbamate. Cyanate + H+ + HCO3- <=> CO2 + Carbamate (R03546, EC 4.2.1.104). Catalysed by cyanate lyase: cynS (IAR63_16210).
Carbamate <=> Carbamoyl phosphate. ATP + Carbamate <=> ADP + Carbamoyl phosphate (R01395, EC 6.3.5.5). Catalysed by carbamoyl-phosphate synthase large subunit: carB; carbamoyl-phosphate synthase small subunit: carA.
L-Selenocysteine <=> L-Alanine + Hydrogen selenide. L-Selenocysteine + Reduced acceptor <=> Hydrogen selenide + L-Alanine + Acceptor (R03599, EC 4.4.1.16). Catalysed by cysteine desulfurase / selenocysteine lyase: sufS (IAR63_00375).
Glutaminyl-tRNA <=> L-Glutamyl-tRNA(Gln). Glutaminyl-tRNA + L-Glutamate + Orthophosphate + ADP <=> L-Glutamyl-tRNA(Gln) + L-Glutamine + ATP + H2O (R03905, EC 6.3.5.7). Catalysed by aspartyl-tRNA(Asn)/glutamyl-tRNA(Gln) amidotransferase subunit A: gatA (IAR63_13860); aspartyl-tRNA(Asn)/glutamyl-tRNA(Gln) amidotransferase subunit B: gatB (IAR63_04365); aspartyl-tRNA(Asn)/glutamyl-tRNA(Gln) amidotransferase subunit C: gatC (IAR63_11185).
3'-CMP <=> Cytidine. 3'-CMP + H2O <=> Cytidine + Orthophosphate (R02370, EC 3.1.3.6). Catalysed by 5'/3'-nucleotidase: surE.
5-Hydroxyindoleacetaldehyde <=> 5-Hydroxyindoleacetate. 5-Hydroxyindoleacetaldehyde + NAD+ + H2O <=> 5-Hydroxyindoleacetate + H+ + NADH (R04903, EC 1.2.1.3). Catalysed by aldehyde dehydrogenase (NAD+): IAR63_08955.
Selenohomocysteine <=> L-Selenomethionine. Selenohomocysteine + 5-Methyltetrahydropteroyltri-L-glutamate <=> L-Selenomethionine + Tetrahydropteroyltri-L-glutamate (R09365, EC 2.1.1.13). Catalysed by 5-methyltetrahydrofolate--homocysteine methyltransferase: metH.
L-Selenomethionine <=> Selenomethionyl-tRNA(Met). ATP + L-Selenomethionine + tRNA(Met) <=> AMP + Diphosphate + Selenomethionyl-tRNA(Met) (R04773, EC 6.1.1.10). Catalysed by methionyl-tRNA synthetase: IAR63_08305.
Guanosine 3'-phosphate <=> Guanosine. Guanosine 3'-phosphate + H2O <=> Guanosine + Orthophosphate (R02148, EC 3.1.3.6). Catalysed by 5'/3'-nucleotidase: surE.
trans-3-Chloroacrylic acid <=> trans-3-Chloroallyl aldehyde. trans-3-Chloroallyl aldehyde + H2O <=> trans-3-Chloroacrylic acid + 2 H+ (R05237, EC 1.2.1.3). Catalysed by aldehyde dehydrogenase (NAD+): IAR63_08955.
trans-3-Chloroallyl aldehyde <=> trans-3-Chloro-2-propene-1-ol. trans-3-Chloro-2-propene-1-ol + NAD+ <=> trans-3-Chloroallyl aldehyde + NADH + H+ (R05233, EC 1.1.1.1). Catalysed by acetaldehyde dehydrogenase / alcohol dehydrogenase: adhE.
cis-3-Chloroacrylic acid <=> cis-3-Chloroallyl aldehyde. cis-3-Chloroallyl aldehyde + H2O <=> cis-3-Chloroacrylic acid + 2 H+ (R05238, EC 1.2.1.3). Catalysed by aldehyde dehydrogenase (NAD+): IAR63_08955.
cis-3-Chloroallyl aldehyde <=> cis-3-Chloro-2-propene-1-ol. cis-3-Chloro-2-propene-1-ol + NAD+ <=> cis-3-Chloroallyl aldehyde + NADH + H+ (R05234, EC 1.1.1.1). Catalysed by acetaldehyde dehydrogenase / alcohol dehydrogenase: adhE.
Chloroacetic acid <=> Chloroacetaldehyde. Chloroacetaldehyde + NAD+ + H2O <=> Chloroacetic acid + NADH + H+ (R05286, EC 1.2.1.3). Catalysed by aldehyde dehydrogenase (NAD+): IAR63_08955.
cis-2-Chloro-4-carboxymethylenebut-2-en-1,4-olide <=> 2-Chloromaleylacetate. cis-2-Chloro-4-carboxymethylenebut-2-en-1,4-olide + H2O <=> 2-Chloromaleylacetate (R05511, EC 3.1.1.45). Catalysed by carboxymethylenebutenolidase: IAR63_11740.
Cobalt-precorrin 3 <=> Cobalt-precorrin 4. Cobalt-precorrin 3 + S-Adenosyl-L-methionine <=> Cobalt-precorrin 4 + S-Adenosyl-L-homocysteine (R05809, EC 2.1.1.131). Catalysed by cobalt-precorrin 5A hydrolase / cobalt-factor III methyltransferase / precorrin-3B C17-methyltransferase: cobJ.
(R)-Lipoate <=> Lipoyl-AMP. ATP + (R)-Lipoate <=> Diphosphate + Lipoyl-AMP (R07770, EC 6.3.1.20). Catalysed by lipoate---protein ligase: IAR63_10975.
4-Fluoromuconolactone <=> 2-Maleylacetate. 4-Fluoromuconolactone + H2O <=> 2-Maleylacetate + Hydrofluoric acid (R08121, EC 3.1.1.45). Catalysed by carboxymethylenebutenolidase: IAR63_11740.
Chlorophyll b <=> Chlorophyllide b. Chlorophyllide b + Phytyl diphosphate <=> Chlorophyll b + Diphosphate (R09067, EC 2.5.1.62). Catalysed by chlorophyll/bacteriochlorophyll a synthase: chlG.
L-Allothreonine <=> L-2-Amino-3-oxobutanoic acid. L-Allothreonine + NADP+ <=> L-2-Amino-3-oxobutanoic acid + NADPH + H+ (R10851, EC 1.1.1.381). Catalysed by 3-hydroxy acid dehydrogenase / malonic semialdehyde reductase: IAR63_14830.
gamma-L-Glutamyl-L-2-aminobutyrate <=> Ophthalmate. ATP + gamma-L-Glutamyl-L-2-aminobutyrate + Glycine <=> ADP + Orthophosphate + Ophthalmate (R10994, EC 6.3.2.3). Catalysed by glutathione synthase: gshB.
(R)-Lipoate <=> Enzyme N6-(lipoyl)lysine. ATP + (R)-Lipoate + [Lipoyl-carrier protein]-L-lysine <=> Protein N6-(lipoyl)lysine + AMP + Diphosphate (R11143, EC 6.3.1.20). Catalysed by lipoate---protein ligase: IAR63_10975.
Acyl-[acyl-carrier protein] <=> Acyl phosphate. Acyl-[acyl-carrier protein] + Orthophosphate <=> Acyl phosphate + Acyl-carrier protein (R12240, EC 2.3.1.274). Catalysed by phosphate acyltransferase: plsX (IAR63_16020).
(R)-Lipoate <=> Lipoylprotein. ATP + (R)-Lipoate + Glycine cleavage system H <=> Lipoylprotein + AMP + Diphosphate (R12433, EC 6.3.1.20). Catalysed by lipoate---protein ligase: IAR63_10975.
Dihydrolipoate <=> Dihydrolipoyl-AMP. ATP + Dihydrolipoate <=> Dihydrolipoyl-AMP + Diphosphate (R12434). Catalysed by lipoate---protein ligase: IAR63_10975.
Acyl-[acyl-carrier protein] + Malonyl-[acyl-carrier protein] <=> 3-Oxoacyl-[acyl-carrier protein] + CO2 + Acyl-carrier protein (R02768, EC 2.3.1.179). Catalysed by 3-oxoacyl-[acyl-carrier-protein] synthase II: IAR63_07155, fabF.
Magnesium protoporphyrin monomethyl ester + S-Adenosyl-L-methionine + H2O <=> 13(1)-Hydroxy-magnesium-protoporphyrin IX 13-monomethyl ester + 5'-Deoxyadenosine + L-Methionine (R06268, EC 1.21.98.3). Catalysed by anaerobic magnesium-protoporphyrin IX monomethyl ester cyclase: bchE (IAR63_16750).
13(1)-Hydroxy-magnesium-protoporphyrin IX 13-monomethyl ester + S-Adenosyl-L-methionine <=> 13(1)-Oxo-magnesium-protoporphyrin IX 13-monomethyl ester + 5'-Deoxyadenosine + L-Methionine (R06269, EC 1.21.98.3). Catalysed by anaerobic magnesium-protoporphyrin IX monomethyl ester cyclase: bchE.
13(1)-Oxo-magnesium-protoporphyrin IX 13-monomethyl ester + S-Adenosyl-L-methionine <=> Divinylprotochlorophyllide + 5'-Deoxyadenosine + L-Methionine (R06270, EC 1.21.98.3). Catalysed by anaerobic magnesium-protoporphyrin IX monomethyl ester cyclase: bchE.

## Other genes on the map
IAR63_17460: allophycocyanin [K02092]
apcB (IAR63_17455): allophycocyanin subunit beta [K02093]
IAR63_17450: phycobilisome linker polypeptide [K02094]
IAR63_12715: allophycocyanin [K02095]
IAR63_00005: phycobilisome rod-core linker polypeptide [K02096]
apcB (IAR63_09495): allophycocyanin subunit beta [K02097]
IAR63_17340: F0F1 ATP synthase subunit A [K02108]
IAR63_17325: F0F1 ATP synthase subunit B [K02109]
IAR63_17330: F0F1 ATP synthase subunit B' [K02109]
atpE (IAR63_17335): ATP synthase F0 subunit C [K02110]
atpA (IAR63_17315): F0F1 ATP synthase subunit alpha [K02111; EC 7.1.2.2, 7.2.2.1]
atpD (IAR63_16465): F0F1 ATP synthase subunit beta [K02112; EC 7.1.2.2, 7.2.2.1]
IAR63_17320: F0F1 ATP synthase subunit delta [K02113]
IAR63_16470: F0F1 ATP synthase subunit epsilon [K02114]
IAR63_17310: F0F1 ATP synthase subunit gamma [K02115]
IAR63_06480: cbb3-type cytochrome c oxidase subunit I [K02274; EC 7.1.1.9]
ctaD (IAR63_13385): cytochrome c oxidase subunit I [K02274; EC 7.1.1.9]
ctaD (IAR63_14455): cytochrome c oxidase subunit I [K02274; EC 7.1.1.9]
IAR63_06485: cytochrome c oxidase subunit II [K02275; EC 7.1.1.9]
IAR63_13380: cytochrome c oxidase subunit II [K02275; EC 7.1.1.9]
IAR63_14450: cytochrome c oxidase subunit II [K02275; EC 7.1.1.9]
IAR63_06475: heme-copper oxidase subunit III [K02276; EC 7.1.1.9]
IAR63_13390: heme-copper oxidase subunit III [K02276; EC 7.1.1.9]
IAR63_14460: heme-copper oxidase subunit III [K02276; EC 7.1.1.9]
cpcA (IAR63_12825): phycocyanin subunit alpha [K02284]
IAR63_12830: phycocyanin subunit beta [K02285]
IAR63_12820: phycobilisome linker polypeptide [K02286]
IAR63_12815: phycobilisome linker polypeptide [K02287]
IAR63_12810: HEAT repeat domain-containing protein [K02288; EC 4.4.1.32]
IAR63_12805: HEAT repeat domain-containing protein [K02289; EC 4.4.1.32]
IAR63_06075: phycobilisome rod-core linker polypeptide [K02290]
IAR63_12790: phycobilisome rod-core linker polypeptide [K02290]
IAR63_12795: phycobilisome rod-core linker polypeptide [K02290]
IAR63_12800: phycobilisome rod-core linker polypeptide [K02290]
IAR63_08590: apocytochrome f [K02634]
IAR63_17000: cytochrome b6 [K02635]
petD (IAR63_17005): cytochrome b6-f complex subunit IV [K02637]
IAR63_00560: plastocyanin [K02638]
IAR63_01240: 2Fe-2S iron-sulfur cluster binding domain-containing protein [K02639]
IAR63_08995: 2Fe-2S iron-sulfur cluster binding domain-containing protein [K02639]
IAR63_09260: 2Fe-2S iron-sulfur cluster binding domain-containing protein [K02639]
IAR63_14635: 2Fe-2S iron-sulfur cluster binding domain-containing protein [K02639]
petG (IAR63_04105): cytochrome b6-f complex subunit PetG [K02640]
IAR63_05405: ferredoxin-NADP reductase [K02641; EC 1.18.1.2]
petL (IAR63_08570): cytochrome b6-f complex subunit PetL [K02642]
petM (IAR63_15230): cytochrome b6-f complex subunit PetM [K02643]
IAR63_14135: photosystem I reaction center subunit II [K02692]
IAR63_03285: photosystem I reaction center subunit IV [K02693]
IAR63_15205: Photosystem I reaction center subunit III [K02694]
psaI (IAR63_11955): photosystem I reaction center subunit VIII [K02696]
IAR63_15200: photosystem I reaction center subunit IX [K02697]
psaK (IAR63_12710): photosystem I reaction center subunit PsaK [K02698]
IAR63_15195: photosystem I reaction center protein subunit XI [K02699]
IAR63_12175: photosystem I reaction center subunit XII [K02700]
IAR63_05660: photosystem I protein PsaX [K02702]
psbB (IAR63_08635): photosystem II chlorophyll-binding protein CP47 [K02704]
psbC (IAR63_07135): photosystem II reaction center protein CP43 [K02705]
psbE (IAR63_04690): cytochrome b559 subunit alpha [K02707]
IAR63_04695: cytochrome b559 subunit beta [K02708]
psbH (IAR63_05560): photosystem II reaction center protein PsbH [K02709]
IAR63_05870: photosystem II reaction center protein I [K02710]
IAR63_04705: photosystem II reaction center protein J [K02711]
IAR63_07705: photosystem II reaction center protein K [K02712]
IAR63_04700: photosystem II reaction center protein L [K02713]
IAR63_07695: photosystem II reaction center protein M [K02714]
IAR63_03995: photosystem II manganese-stabilizing polypeptide [K02716]
IAR63_10750: photosystem II reaction center PsbP family protein [K02717]
IAR63_08640: photosystem II reaction center protein T [K02718]
psbU (IAR63_14265): photosystem II complex extrinsic protein PsbU [K02719]
IAR63_00555: cytochrome c-550 [K02720]
IAR63_04590: photosystem II reaction center X protein [K02722]
IAR63_10895: photosystem II protein Y [K02723]
psbZ (IAR63_14720): photosystem II reaction center protein PsbZ [K02724]
IAR63_13435: penicillin-binding protein 2 [K03587; EC 3.4.16.4]
petN (IAR63_07780): cytochrome b6-f complex subunit PetN [K03689]
IAR63_07240: NAD(P)/FAD-dependent oxidoreductase [K03885; EC 1.6.5.9]
IAR63_15865: NAD(P)/FAD-dependent oxidoreductase [K03885; EC 1.6.5.9]
IAR63_02965: penicillin-binding protein 1A [K05366; EC 2.4.99.28, 3.4.16.4]
IAR63_04845: penicillin-binding protein [K05366; EC 2.4.99.28, 3.4.16.4]
mrdA (IAR63_00015): penicillin-binding protein 2 [K05515; EC 3.4.16.4]
dacB (IAR63_14025): D-alanyl-D-alanine carboxypeptidase/D-alanyl-D-alanine-endopeptidase [K07259; EC 3.4.16.4, 3.4.21.-]
IAR63_10040: D-alanyl-D-alanine carboxypeptidase family protein [K07260; EC 3.4.17.14]
psb27 (IAR63_12375): photosystem II protein Psb27 [K08902]
psb28 (IAR63_03920): photosystem II reaction center protein Psb28 [K08903]
psb28 (IAR63_11805): photosystem II reaction center protein Psb28 [K08904]
IAR63_00565: c-type cytochrome [K08906]
IAR63_14085: c-type cytochrome [K08906]
IAR63_16910: c-type cytochrome [K08906]

## Modules complete in this genome
Lysine biosynthesis, DAP aminotransferase pathway, aspartate => lysine (M00527)
Cysteine biosynthesis, serine => cysteine (M00021)
Tryptophan biosynthesis, chorismate => tryptophan (M00023)
C10-C20 isoprenoid biosynthesis, bacteria (M00364)
Ornithine biosynthesis, glutamate => ornithine (M00028)
De novo purine biosynthesis, PRPP + glutamine => IMP (M00048)
Adenine ribonucleotide biosynthesis, IMP => ADP,ATP (M00049)
Guanine ribonucleotide biosynthesis, IMP => GDP,GTP (M00050)
Pyrimidine ribonucleotide biosynthesis, UMP => UDP/UTP,CDP/CTP (M00052)
beta-Oxidation, acyl-CoA synthesis (M00086)
NAD(P)H:quinone oxidoreductase, chloroplasts and cyanobacteria (M00145)
Citrate cycle, first carbon oxidation, oxaloacetate => 2-oxoglutarate (M00010)
Glycolysis, core module involving three-carbon compounds (M00002)
Pentose phosphate pathway (Pentose phosphate cycle) (M00004)
PRPP biosynthesis, ribose-5P => PRPP (M00005)
Pentose phosphate pathway, oxidative phase, glucose-6P => ribulose-5P (M00006)
Glycolysis (Embden-Meyerhof pathway), glucose => pyruvate (M00001)
NAD biosynthesis, aspartate => quinolinate => NAD (M00115)
Pentose phosphate pathway, non-oxidative phase, fructose-6P => ribose-5P (M00007)
Proline biosynthesis, glutamate => proline (M00015)
Threonine biosynthesis, aspartate => homoserine => threonine (M00018)
Coenzyme A biosynthesis, pantothenate => CoA (M00120)
C5 isoprenoid biosynthesis, non-mevalonate pathway (M00096)
Assimilatory sulfate reduction, sulfate => H2S (M00176)
Cytochrome c oxidase, prokaryotes (M00155)
Glycine cleavage system (M00621)
Assimilatory nitrate reduction, nitrate => ammonia (M00531)
F-type ATPase, prokaryotes and chloroplasts (M00157)
Cytochrome b6f complex (M00162)
Leucine biosynthesis, 2-oxoisovalerate => 2-oxoisocaproate (M00432)
Fatty acid biosynthesis, initiation (M00082)
Fatty acid biosynthesis, elongation (M00083)
Photosystem II (M00161)
Pyruvate oxidation, pyruvate => acetyl-CoA (M00307)
Photosystem I (M00163)
Reductive pentose phosphate cycle (Calvin cycle) (M00165)
Nitrogen fixation, nitrogen => ammonia (M00175)
Arginine biosynthesis, ornithine => arginine (M00844)
dTDP-L-Rha biosynthesis, Glc-1P => dTDP-L-Rha (M00793)
Glycogen biosynthesis, glucose-1P => glycogen/starch (M00854)
Lipoic acid biosynthesis, plants and bacteria, octanoyl-ACP => dihydrolipoyl-E2/H (M00881)
Molybdenum cofactor biosynthesis, GTP => molybdenum cofactor (M00880)
Proline degradation, proline => glutamate (M00970)
Phylloquinone biosynthesis, chorismate (+ phytyl-PP) => phylloquinol (M00932)
UDP-GlcNAc biosynthesis, prokaryotes, Fru-6P => UDP-GlcNAc (M00909)
Biotin biosynthesis, BioU pathway, pimeloyl-ACP/CoA => biotin (M00950)
UDP-MurNAc biosynthesis, Fru-6P => UDP-MurNAc (M00995)
GDP-L-Fuc biosynthesis, GDP-Man => GDP-L-Fuc (M01016)
PreQ1 biosynthesis, GTP => 7-Aminomethyl-7-deazaguanine (M00988)
UDP-GlcA/GalA biosynthesis, UDP-Glc => UDP-GlcA => UDP-GalA (M00999)
Ornithine-ammonia cycle (M00978)
UDP-ManNAcA biosynthesis, UDP-GlcNAc => UDP-ManNAcA (M01014)
UDP-Galf biosynthesis, UDP-Glc => UDP-Galf (M01004)
Zeaxanthin biosynthesis, lycopene => beta-carotene => zeaxanthin (M01045)
GDP-Man biosynthesis, Fru-6P => GDP-Man (M01000)
